Pathway: Glycerolipid metabolism - Brucella abortus bv. 1 9-941
KEGG pathway bmb00561
Organism: Brucella abortus bv. 1 9-941 (Prokaryotes > Bacteria > Alphaproteobacteria > Brucella)
The steps and any description are KEGG's general ones. This genome's genes are matched to them by orthology.
Class: Metabolism > Lipid metabolism

[Reactions]
1-Acyl-sn-glycerol 3-phosphate => Phosphatidate. Phosphatidate + CoA <=> 1-Acyl-sn-glycerol 3-phosphate + Acyl-CoA (R02241, EC 2.3.1.51). Catalysed by 1-acyl-sn-glycerol-3-phosphate acyltransferase: BruAb1_1969.
Acyl phosphate + sn-Glycerol 3-phosphate => 1-Acyl-sn-glycerol 3-phosphate. Acyl phosphate + sn-Glycerol 3-phosphate <=> 1-Acyl-sn-glycerol 3-phosphate + Orthophosphate (R12241, EC 2.3.1.275). Catalysed by acyl phosphate:glycerol-3-phosphate acyltransferase: BruAb2_0623.
1,2-Diacyl-sn-glycerol => Phosphatidate. ATP + 1,2-Diacyl-sn-glycerol <=> ADP + Phosphatidate (R02240, EC 2.7.1.107). Catalysed by diacylglycerol kinase (ATP): dgkA (BruAb1_1019).
Glycerone => Glycerone phosphate. Phosphoenolpyruvate + Glycerone <=> Pyruvate + Glycerone phosphate (R01012, EC 2.7.1.121). Catalysed by phosphoenolpyruvate---glycerone phosphotransferase subunit DhaL: BruAb1_1613, BruAb1_1615.
D-Glyceraldehyde <=> D-Glycerate. D-Glyceraldehyde + NAD+ + H2O <=> D-Glycerate + NADH + H+ (R01752, EC 1.2.1.3). Catalysed by aldehyde dehydrogenase (NAD+): BruAb2_0555, BruAb2_0954.
D-Glycerate => 2-Phospho-D-glycerate. D-Glycerate + ATP <=> 2-Phospho-D-glycerate + ADP (R08572, EC 2.7.1.165). Catalysed by glycerate 2-kinase: BruAb1_0381.
Acyl-[acyl-carrier protein] => Acyl phosphate. Acyl-[acyl-carrier protein] + Orthophosphate <=> Acyl phosphate + Acyl-carrier protein (R12240, EC 2.3.1.274). Catalysed by phosphate acyltransferase: plsX (BruAb1_0791).
